# Cardiolipin Biosynthesis CL(i-12:0/13:0/i-15:0/16:0) (SMP0670063)

Organism: Rattus norvegicus
Category: Metabolite Pathway / Metabolic
Propagated by homology from SMP0228189

## Summary
Cardiolipin (CL) is an important component of the inner mitochondrial membrane where it constitutes about 20% of the total lipid composition. It is essential for the optimal function of numerous enzymes that are involved in mitochondrial energy metabolism (Wikipedia). Cardiolipin biosynthesis occurs mainly in the mitochondria, but there also exists an alternative synthesis route for CDP-diacylglycerol that takes place in the endoplasmic reticulum. This second route may supplement this pathway. All membrane-localized enzymes are coloured dark green in the image. First, dihydroxyacetone phosphate (or glycerone phosphate) from glycolysis is used by the cytosolic enzyme glycerol-3-phosphate dehydrogenase [NAD(+)] to synthesize sn-glycerol 3-phosphate. Second, the mitochondrial outer membrane enzyme glycerol-3-phosphate acyltransferase esterifies an acyl-group to the sn-1 position of sn-glycerol 3-phosphate to form 1-acyl-sn-glycerol 3-phosphate (lysophosphatidic acid or LPA). Third, the enzyme 1-acyl-sn-glycerol-3-phosphate acyltransferase converts LPA into phosphatidic acid (PA or 1,2-diacyl-sn-glycerol 3-phosphate) by esterifying an acyl-group to the sn-2 position of the glycerol backbone. PA is then transferred to the inner mitochondrial membrane to continue cardiolipin synthesis. Fourth, magnesium-dependent phosphatidate cytidylyltransferase catalyzes the conversion of PA into CDP-diacylglycerol. Fifth, CDP-diacylglycerol--glycerol-3-phosphate 3-phosphatidyltransferase synthesizes phosphatidylglycerophosphate (PGP). Sixth, phosphatidylglycerophosphatase and protein-tyrosine phosphatase dephosphorylates PGP to form phosphatidylglycerol (PG). Last, cardiolipin synthase catalyzes the synthesis of cardiolipin by transferring a phosphatidyl group from a second CDP-diacylglycerol to PG. It requires a divalent metal cation cofactor.

## References
PMID 15057822, PMID 22673903, PMID 15489334, PMID 15632090